One subsystem of Sphingomonas_sp_MAG_01_testmultiplegenomes (TheMEMOLab/SalmonMicrobialGenomeAtlas_SMGA), a genome-scale metabolic model of an organism or community that the file does not name: 11 reactions and 11 genes.
The model file names no subsystems; reactions are grouped by the subsystem or pathway that their identifiers have in BiGG, VMH, KEGG or MetaCyc, so a group may be only a fragment of its pathway.

1. chitobiose N acetylglucosaminohydrolase, EC 3.2.1.52
   H2O + N,N'-diacetylchitobiose → 2 N-Acetyl-D-glucosamine  (cytosol)
   Genes: Sphingomonas_sp._MAG_01__testmultiplegenomes.RAST.CDS.981

2. N Acetyl D glucosamine 6 phosphate amidohydrolase, EC 3.5.1.25
   H2O + N-Acetyl-D-glucosamine 6-phosphate ⇌ Acetate + D-Glucosamine 6-phosphate  (cytosol)
   Genes: Sphingomonas_sp._MAG_01__testmultiplegenomes.RAST.CDS.613

3. D glucosamine 6 phosphate aminohydrolase ketol isomerizing, EC 3.5.99.6
   H2O + D-Glucosamine 6-phosphate → Ammonium + D-Fructose 6-phosphate  (cytosol)
   Genes: Sphingomonas_sp._MAG_01__testmultiplegenomes.RAST.CDS.614

4. D Glucosamine 1 phosphate 1 6 phosphomutase, EC 5.4.2.10
   D-Glucosamine 1-phosphate ⇌ D-Glucosamine 6-phosphate  (cytosol)
   Genes: Sphingomonas_sp._MAG_01__testmultiplegenomes.RAST.CDS.1880

5. UDP N acetylmuramate NADP plus oxidoreductase, EC 1.1.1.158, 1.3.1.98
   NADP+ + UDP-N-acetylmuramate ⇌ H+ + NADPH + UDP-N-acetyl-3-O-(1-carboxyvinyl)-D-glucosamine  (cytosol)
   Genes: Sphingomonas_sp._MAG_01__testmultiplegenomes.RAST.CDS.3924

6. Acetyl CoA D glucosamine 1 phosphate N acetyltransferase, EC 2.3.1.157
   Acetyl-CoA + D-Glucosamine 1-phosphate → H+ + CoA + N-Acetyl-D-glucosamine 1-phosphate  (cytosol)
   Genes: Sphingomonas_sp._MAG_01__testmultiplegenomes.RAST.CDS.343 and Sphingomonas_sp._MAG_01__testmultiplegenomes.RAST.CDS.343

7. UTP N acetyl alpha D glucosamine 1 phosphate uridylyltransferase, EC 2.7.7.23
   UTP + N-Acetyl-D-glucosamine 1-phosphate → Diphosphate + UDP-N-acetyl-D-glucosamine  (cytosol)
   Genes: Sphingomonas_sp._MAG_01__testmultiplegenomes.RAST.CDS.343 and Sphingomonas_sp._MAG_01__testmultiplegenomes.RAST.CDS.343

8. UDP N acetyl D glucosamine 2 epimerase, EC 3.2.1.183, 5.1.3.14
   H2O + UDP-N-acetyl-D-glucosamine → UDP + N-Acetyl-D-mannosamine  (cytosol)
   Genes: Sphingomonas_sp._MAG_01__testmultiplegenomes.RAST.CDS.756 or Sphingomonas_sp._MAG_01__testmultiplegenomes.RAST.CDS.1807

9. UDP N acetyl D glucosamine 2 epimerase, EC 5.1.3.14
   UDP-N-acetyl-D-glucosamine ⇌ UDP-N-acetyl-D-mannosamine  (cytosol)
   Genes: Sphingomonas_sp._MAG_01__testmultiplegenomes.RAST.CDS.756 or Sphingomonas_sp._MAG_01__testmultiplegenomes.RAST.CDS.1807

10. UDP N acetyl D mannosamine NAD plus 1 oxidoreductase, EC 1.1.1.-, 1.1.1.336
   H2O + 2 NAD+ + UDP-N-acetyl-D-mannosamine ⇌ 3 H+ + 2 NADH + UDP-N-acetyl-D-mannosaminouronate  (cytosol)
   Genes: Sphingomonas_sp._MAG_01__testmultiplegenomes.RAST.CDS.1806

11. Phosphoenolpyruvate UDP N acetyl D glucosamine 1 carboxyvinyl transferase, EC 2.5.1.7
   Phosphoenolpyruvate + UDP-N-acetyl-D-glucosamine → Phosphate + UDP-N-acetyl-3-O-(1-carboxyvinyl)-D-glucosamine  (cytosol)
   Genes: Sphingomonas_sp._MAG_01__testmultiplegenomes.RAST.CDS.808 or Sphingomonas_sp._MAG_01__testmultiplegenomes.RAST.CDS.3028

Subsystem: Amino sugar and nucleotide sugar metabolism